AGORA2 Clostridium paraputrificum AGR2156: Ubiquinone and other terpenoid-quinone biosynthesis
Organism: Clostridium paraputrificum AGR2156
15 reactions and 2 genes.

1. Chorismate pyruvate lyase (CHRPL), EC 4.1.3.40
   chorismate => 4-hydroxybenzoate + Pyruvate  (cytosol)

2. Hydroxybenzoate octaprenyltransferase (HBZOPT), EC 2.5.1.39
   4-hydroxybenzoate + all-trans-Octaprenyl diphosphate => 3-Octaprenyl-4-hydroxybenzoate + Diphosphate  (cytosol)

3. Octaprenyl-hydroxybenzoate decarboxylase (OPHBDC), EC 4.1.1.-
   3-Octaprenyl-4-hydroxybenzoate + H+ => 2-Octaprenylphenol + CO2  (cytosol)

4. R04987 (NOPHMO), EC 1.14.13.-
   2-Octaprenylphenol + H+ + NADPH + O2 => 2-Octaprenyl-6-hydroxyphenol + H2O + NADP+  (cytosol)
   Genes: g.208693.CDS.2201

5. 2-octaprenyl-6-hydroxyphenol methylase (OHPHM), EC 2.1.1.222, 2.1.1.64
   2-Octaprenyl-6-hydroxyphenol + S-Adenosyl-L-methionine => 2-Octaprenyl-6-methoxyphenol + S-Adenosyl-L-homocysteine + H+  (cytosol)

6. 2-octaprenyl-6-methoxyphenol hydroxylase (anaerobic) (OMPHHX3), EC 1.14.13.-
   2-Octaprenyl-6-methoxyphenol + 2 ATP + 3 H2O + NAD+ => 2-Octaprenyl-6-methoxy-1,4-benzoquinol + 2 ADP + 3 H+ + NADH + 2 phosphate  (cytosol)

7. 2-Octaprenyl-6-methoxy-benzoquinol methylase (OMBZLM), EC 2.1.1.201
   2-Octaprenyl-6-methoxy-1,4-benzoquinol + S-Adenosyl-L-methionine => 2-Octaprenyl-3-methyl-6-methoxy- 1,4-benzoquinol + S-Adenosyl-L-homocysteine + H+  (cytosol)

8. 2-Octaprenyl-3-methyl-6-methoxy-1,4-benzoquinol hydroxylase (anaerobic) (OMMBLHX3), EC 1.14.13.-
   2-Octaprenyl-3-methyl-6-methoxy- 1,4-benzoquinol + 2 ATP + 3 H2O + NAD+ => 2-Octaprenyl-3-methyl-5-hydroxy-6-methoxy-1,4-benzoquinol + 2 ADP + 3 H+ + NADH + 2 phosphate  (cytosol)

9. 3-Dimethylubiquinonol 3-methyltransferase (DMQMT), EC 2.1.1.64
   2-Octaprenyl-3-methyl-5-hydroxy-6-methoxy-1,4-benzoquinol + S-Adenosyl-L-methionine => S-Adenosyl-L-homocysteine + H+ + Ubiquinol-8  (cytosol)

10. S-adenosylmethione:2-demthylmenaquinone methyltransferase (menaquinone 7), reversed (AMMQT7rev), EC 2.1.1.163
   S-Adenosyl-L-homocysteine + H+ + Menaquinone 7 => 2-Demethylmenaquinone 7 + S-Adenosyl-L-methionine  (cytosol)

11. 1,4-dihydroxy-2-naphthoate polyprenyltransferase (DHNAOT7), EC 2.5.1.74
   2-Demethylmenaquinone 7 + CO2 + NADH + Diphosphate => 1,4-Dihydroxy-2-naphthoate + all-trans-Heptaprenyl diphosphate + NAD+  (cytosol)

12. 1,4-dihydroxy-2-naphthoate octaprenyltransferase (EC 2.5.1.74) (DHNAOPT)
   1,4-Dihydroxy-2-naphthoate + Phytyl diphosphate <=> CO2 + Demethylphylloquinone + H+ + Diphosphate  (cytosol)
   Genes: g.208693.CDS.862

13. 1,4-dihydroxy-2-naphthoate octaprenyltransferase (DHNAOT4), EC 2.5.1.74
   1,4-Dihydroxy-2-naphthoate + H+ + all-trans-Octaprenyl diphosphate => 2-Demethylmenaquinol 8 + CO2 + Diphosphate  (cytosol)
   Genes: g.208693.CDS.862

14. S-adenosylmethione:2-demthylmenaquinone methyltransferase (menaquinone 8) (AMMQT8r)
   2-Demethylmenaquinone 8 + S-Adenosyl-L-methionine <=> S-Adenosyl-L-homocysteine + H+ + Menaquinone 8  (cytosol)

15. 2-Octaprenylphenol hydroxylase (anaerobic) (OPHHX3)
   2-Octaprenylphenol + 2 ATP + 3 H2O + NAD+ => 2-Octaprenyl-6-hydroxyphenol + 2 ADP + 3 H+ + NADH + 2 phosphate  (cytosol)